Pathway: Nicotinate and nicotinamide metabolism - Burkholderia cenocepacia DDS 22E-1
KEGG pathway bcen00760
Organism: Burkholderia cenocepacia DDS 22E-1 (Prokaryotes > Bacteria > Betaproteobacteria > Burkholderia)
The steps and any description are KEGG's general ones. This genome's genes are matched to them by orthology.
Class: Metabolism > Metabolism of cofactors and vitamins

[NAD biosynthesis, aspartate => quinolinate => NAD (module M00115, complete in this genome)]
(1) L-Aspartate => Iminoaspartate. L-Aspartate + Oxygen <=> Iminoaspartate + Hydrogen peroxide (R00481, EC 1.4.3.16). Catalysed by L-aspartate oxidase: nadB (DM39_2590). Alternatively: L-Aspartate + NAD+ <=> Iminoaspartate + NADH + H+ (R07410, EC 1.4.1.21). Catalysed by aspartate dehydrogenase: DM39_5965. Alternatively: L-Aspartate + NADP+ <=> Iminoaspartate + NADPH + H+ (R07407, EC 1.4.1.21). Catalysed by aspartate dehydrogenase: DM39_5965.
(2) Iminoaspartate => Quinolinate. Quinolinate + 2 H2O + Orthophosphate <=> Iminoaspartate + Glycerone phosphate (R04292, EC 2.5.1.72). Catalysed by quinolinate synthase: nadA (DM39_2592).
(3) Quinolinate => Nicotinate D-ribonucleotide. Nicotinate D-ribonucleotide + Diphosphate + CO2 <=> Quinolinate + 5-Phospho-alpha-D-ribose 1-diphosphate (R03348, EC 2.4.2.19). Catalysed by nicotinate-nucleotide pyrophosphorylase (carboxylating): nadC (DM39_2591).
(4) Nicotinate D-ribonucleotide <=> Deamino-NAD+. ATP + Nicotinate D-ribonucleotide <=> Diphosphate + Deamino-NAD+ (R03005, EC 2.7.7.1, 2.7.7.18). Catalysed by nicotinate-nucleotide adenylyltransferase: DM39_2398; bifunctional NMN adenylyltransferase/nudix hydrolase: DM39_5718.
(5) Deamino-NAD+ => NAD+. ATP + Deamino-NAD+ + Ammonia <=> AMP + Diphosphate + NAD+ (R00189, EC 6.3.1.5). Catalysed by NAD+ synthase: nadE (DM39_5367). Alternatively: ATP + Deamino-NAD+ + L-Glutamine + H2O <=> AMP + Diphosphate + NAD+ + L-Glutamate (R00257, EC 6.3.5.1). Catalysed by NAD+ synthase (glutamine-hydrolysing): nadE (DM39_2499).

[Nicotinate degradation, nicotinate => fumarate (module M00622, complete in this genome)]
(1) Nicotinate => 6-Hydroxynicotinate. Nicotinate + H2O + 2 Ferricytochrome <=> 6-Hydroxynicotinate + 2 Ferrocytochrome + 2 H+ (R09473, EC 1.17.2.1). Catalysed by nicotinate dehydrogenase subunit A: DM39_3875; nicotinate dehydrogenase subunit B: DM39_3874, DM39_3881.
(2) 6-Hydroxynicotinate => 2,5-Dihydroxypyridine. 6-Hydroxynicotinate + NADH + Oxygen + H+ <=> 2,5-Dihydroxypyridine + NAD+ + CO2 + H2O (R08764, EC 1.14.13.114). Catalysed by 6-hydroxynicotinate 3-monooxygenase: DM39_3876.
(3) 2,5-Dihydroxypyridine => N-Formylmaleamic acid. 2,5-Dihydroxypyridine + Oxygen <=> N-Formylmaleamic acid (R09125, EC 1.13.11.9). Catalysed by 2,5-dihydroxypyridine 5,6-dioxygenase: DM39_3879.
(4) N-Formylmaleamic acid => Maleamate. N-Formylmaleamic acid + H2O <=> Maleamate + Formate (R09126, EC 3.5.1.106). Catalysed by N-formylmaleamate deformylase: DM39_3878.
(5) Maleamate => Maleic acid. Maleic acid + Ammonia <=> Maleamate + H2O (R03540, EC 3.5.1.107). Catalysed by maleamate amidohydrolase: DM39_3880.
(6) Maleic acid <=> Fumarate (R01087, EC 5.2.1.1). Catalysed by maleate isomerase: DM39_5064, DM39_4153, DM39_6462, DM39_3877.

[Further reactions]
Succinate semialdehyde => Succinate. Succinate semialdehyde + NAD+ + H2O <=> Succinate + NADH + H+ (R00713, EC 1.2.1.16). Catalysed by succinate-semialdehyde dehydrogenase / glutarate-semialdehyde dehydrogenase: gabD (DM39_5271), DM39_3469, DM39_5863, gabD (DM39_4732), DM39_6340, gabD (DM39_6554).
Succinate semialdehyde => Succinate. Succinate semialdehyde + NADP+ + H2O <=> Succinate + NADPH + H+ (R00714, EC 1.2.1.16, 1.2.1.79). Catalysed by succinate-semialdehyde dehydrogenase / glutarate-semialdehyde dehydrogenase: gabD, DM39_3469, DM39_5863, DM39_6340.
Nicotinate D-ribonucleotide <=> Nicotinate. Nicotinate D-ribonucleotide + Diphosphate + ADP + Orthophosphate <=> Nicotinate + 5-Phospho-alpha-D-ribose 1-diphosphate + ATP + H2O + H+ (R01724, EC 6.3.4.21). Catalysed by nicotinate phosphoribosyltransferase: pncB (DM39_939).
Nicotinate D-ribonucleotide => Nicotinate D-ribonucleoside. Nicotinate D-ribonucleotide + H2O <=> Nicotinate D-ribonucleoside + Orthophosphate (R03346, EC 3.1.3.5). Catalysed by 5'/3'-nucleotidase: surE (DM39_1785), surE (DM39_4787).
Nicotinamide => Nicotinate. Nicotinamide + H2O <=> Nicotinate + Ammonia (R01268, EC 3.5.1.19). Catalysed by nicotinamidase/pyrazinamidase: DM39_1870.
Nicotinamide D-ribonucleotide <=> NAD+. ATP + Nicotinamide D-ribonucleotide <=> Diphosphate + NAD+ (R00137, EC 2.7.7.1, 2.7.7.18). Catalysed by nicotinate-nucleotide adenylyltransferase: DM39_2398; bifunctional NMN adenylyltransferase/nudix hydrolase: DM39_5718.
NAD+ => NADP+. ATP + NAD+ <=> ADP + NADP+ (R00104, EC 2.7.1.23). Catalysed by NAD+ kinase: DM39_553.
NAD+ <=> NADP+. NADPH + NAD+ + H+ <=> NADP+ + NADH + H+ (R13176, EC 7.1.1.1). Catalysed by proton-translocating NAD(P)+ transhydrogenase subunit alpha: DM39_509, DM39_510, DM39_4126, DM39_4127; proton-translocating NAD(P)+ transhydrogenase subunit beta: DM39_511, DM39_4125.
Nicotinamide D-ribonucleotide <=> Nicotinamide. Nicotinamide D-ribonucleotide + Diphosphate <=> Nicotinamide + 5-Phospho-alpha-D-ribose 1-diphosphate (R01271, EC 2.4.2.12). Catalysed by nicotinamide phosphoribosyltransferase: DM39_5719.
Nicotinamide D-ribonucleotide => Nicotinate D-ribonucleotide. Nicotinamide D-ribonucleotide + H2O <=> Nicotinate D-ribonucleotide + Ammonia (R02322, EC 3.5.1.42). Catalysed by nicotinamide-nucleotide amidase: ygaD (DM39_440).
Nicotinamide D-ribonucleotide => Nicotinamide-beta-riboside. Nicotinamide D-ribonucleotide + H2O <=> Nicotinamide-beta-riboside + Orthophosphate (R02323, EC 3.1.3.5). Catalysed by 5'/3'-nucleotidase: surE.

[Compounds on the reference map, across all species]
NAD+; NADP+; Pyruvate; Succinate; L-Aspartate; Glycerone phosphate; Fumarate; Nicotinamide; Propanoate; Succinate semialdehyde; Nicotinate; 4-Aminobutanoate; Nicotinamide D-ribonucleotide; Nicotine; Deamino-NAD+; 2,3-Dimethylmaleate; 6-Hydroxynicotinate; (S)-6-Hydroxynicotine; 2,5-Dihydroxypyridine; Nicotinate D-ribonucleotide; 6-Hydroxypseudooxynicotine; Maleic acid; Maleamate; Methylitaconate; 1-Methylnicotinamide; 2-Methyleneglutarate; (R)-6-Hydroxynicotine; 2,6-Dihydroxypyridine; Nicotinamide-beta-riboside; 2,3,6-Trihydroxypyridine; (2R,3S)-2,3-Dimethylmalate; Quinolinate; 6-Oxo-1,4,5,6-tetrahydronicotinate; Nicotinurate; Iminoaspartate; Nicotinate D-ribonucleoside; N1-Methyl-2-pyridone-5-carboxamide; N1-Methyl-4-pyridone-5-carboxamide; 1-Methylpyrrolinium; 2,6-Dihydroxynicotinate; 2,6-Dihydroxypseudooxynicotine; 4-Methylaminobutyrate; 2,6-Dihydroxy-N-methylmyosmine; Blue pigment; 2-Formylglutarate; (R)-Nicotine; (S)-2-(Hydroxymethyl)glutarate; N-Formylmaleamic acid; 4-Oxo-1-(3-pyridyl)-1-butanone; 3-Succinoylpyridine; 6-Hydroxy-3-succinoylpyridine; Pseudooxynicotine; 3,3'-Bipyridine-2,2',5,5',6,6'-hexol; 5-(N-Methyl-4,5-dihydro-1H-pyrrol-2-yl)pyridin-2-ol; N-Methylmyosmine

[Modules complete in this genome]
NAD biosynthesis, aspartate => quinolinate => NAD (M00115)
Nicotinate degradation, nicotinate => fumarate (M00622)

[Related pathways]
Citrate cycle (TCA cycle); Alanine, aspartate and glutamate metabolism; Tryptophan metabolism; Pyruvate metabolism; C5-Branched dibasic acid metabolism
